A KEGG organism pathway
Organism: Agarivorans sp. Z349TD_7 (Prokaryotes > Bacteria > other Gammaproteobacteria > Agarivorans)
The steps and any description are KEGG's general ones. This genome's genes are matched to them by orthology.
Only part of this genome's gene assignments is listed here.

Genes:
- recG (ACRRSZ_05810): ATP-dependent DNA helicase RecG [K03655; EC 5.6.2.4]

This pathway is Homologous recombination - Agarivorans sp. Z349TD_7.
KEGG pathway agaz03440
Class: Genetic Information Processing > Replication and repair

Homologous recombination (HR) is essential for the accurate repair of DNA double-strand breaks (DSBs), potentially lethal lesions. HR takes place in the late S-G2 phase of the cell cycle and involves the generation of a single-stranded region of DNA, followed by strand invasion, formation of a Holliday junction, DNA synthesis using the intact strand as a template, branch migration and resolution. It is investigated that RecA/Rad51 family proteins play a central role. The breast cancer susceptibility protein Brca2 and the RecQ helicase BLM (Bloom syndrome mutated) are tumor suppressors that maintain genome integrity, at least in part, through HR.
